# Biosynthesis of secondary metabolites - Paenibacillus sophorae (part 3 of 3)
KEGG pathway psop01110
Organism: Paenibacillus sophorae (Prokaryotes > Bacteria > Bacilli > Paenibacillus)
The steps and any description are KEGG's general ones. This genome's genes are matched to them by orthology.

Further reactions:
* 1,2-Diacyl-sn-glycerol <=> Phosphatidate. ATP + 1,2-Diacyl-sn-glycerol <=> ADP + Phosphatidate (R02240, EC 2.7.1.107). Catalysed by diacylglycerol kinase (ATP): KP014_06955.
* ADP <=> ATP. ATP + NDP <=> ADP + Nucleoside triphosphate (R00331, EC 2.7.4.6). Catalysed by nucleoside-diphosphate kinase: ndk (KP014_22315).
* L-Glutamate 5-semialdehyde <=> L-Glutamyl 5-phosphate. L-Glutamate 5-semialdehyde + Orthophosphate + NADP+ <=> L-Glutamyl 5-phosphate + NADPH + H+ (R03313, EC 1.2.1.41). Catalysed by glutamate-5-semialdehyde dehydrogenase: KP014_22065.
* N-Acetyl-L-glutamate 5-semialdehyde <=> N-Acetyl-L-glutamate 5-phosphate. N-Acetyl-L-glutamate 5-semialdehyde + Orthophosphate + NADP+ <=> N-Acetyl-L-glutamate 5-phosphate + NADPH + H+ (R03443, EC 1.2.1.38). Catalysed by N-acetyl-gamma-glutamyl-phosphate reductase: argC (KP014_00795).
* sn-Glycerol 3-phosphate <=> Glycerone phosphate. sn-Glycerol 3-phosphate + NAD+ <=> Glycerone phosphate + NADH + H+ (R00842, EC 1.1.1.94). Catalysed by glycerol-3-phosphate dehydrogenase (NAD(P)+): KP014_22395.
* sn-Glycerol 3-phosphate <=> Glycerone phosphate. sn-Glycerol 3-phosphate + NADP+ <=> Glycerone phosphate + NADPH + H+ (R00844, EC 1.1.1.94). Catalysed by glycerol-3-phosphate dehydrogenase (NAD(P)+): KP014_22395.
* sn-Glycerol 3-phosphate <=> Glycerone phosphate. sn-Glycerol 3-phosphate + FAD <=> Glycerone phosphate + FADH2 (R00848, EC 1.1.5.3). Catalysed by glycerol-3-phosphate dehydrogenase: KP014_06725.
* sn-Glycerol 3-phosphate <=> 1-Acyl-sn-glycerol 3-phosphate. Acyl phosphate + sn-Glycerol 3-phosphate <=> 1-Acyl-sn-glycerol 3-phosphate + Orthophosphate (R12241, EC 2.3.1.275). Catalysed by acyl phosphate:glycerol-3-phosphate acyltransferase: plsY (KP014_22400).
* D-Ribulose 5-phosphate <=> D-Xylulose 5-phosphate (R01529, EC 5.1.3.1). Catalysed by ribulose-phosphate 3-epimerase: KP014_16000.
* 2-Polyprenyl-6-methoxy-1,4-benzoquinone <=> 2-Polyprenyl-3-methyl-6-methoxy-1,4-benzoquinone. 2-Polyprenyl-6-methoxy-1,4-benzoquinone + S-Adenosyl-L-methionine <=> 2-Polyprenyl-3-methyl-6-methoxy-1,4-benzoquinone + S-Adenosyl-L-homocysteine (R08774). Catalysed by demethylmenaquinone methyltransferase / 2-methoxy-6-polyprenyl-1,4-benzoquinol methylase: KP014_22340.
* D-Fructose 6-phosphate <=> D-Fructose 1,6-bisphosphate. ATP + D-Fructose 6-phosphate <=> ADP + D-Fructose 1,6-bisphosphate (R00756, EC 2.7.1.11). Catalysed by 6-phosphofructokinase 1: pfkA (KP014_13530); 6-phosphofructokinase 2: KP014_13015.
* D-Fructose 1,6-bisphosphate <=> Glycerone phosphate + D-Glyceraldehyde 3-phosphate (R01068, EC 4.1.2.13). Catalysed by fructose-bisphosphate aldolase, class II: fba (KP014_03835).
* D-Glyceraldehyde 3-phosphate <=> Glycerone phosphate (R01015, EC 5.3.1.1). Catalysed by triosephosphate isomerase (TIM): tpiA (KP014_04150).
* D-Glyceraldehyde 3-phosphate <=> 3-Phospho-D-glyceroyl phosphate. D-Glyceraldehyde 3-phosphate + Orthophosphate + NAD+ <=> 3-Phospho-D-glyceroyl phosphate + NADH + H+ (R01061, EC 1.2.1.12). Catalysed by glyceraldehyde 3-phosphate dehydrogenase (phosphorylating): gap (KP014_04140).
* D-Glyceraldehyde 3-phosphate + D-Fructose 6-phosphate <=> D-Erythrose 4-phosphate + D-Xylulose 5-phosphate. D-Fructose 6-phosphate + D-Glyceraldehyde 3-phosphate <=> D-Erythrose 4-phosphate + D-Xylulose 5-phosphate (R01067, EC 2.2.1.1). Catalysed by transketolase: tkt (KP014_09935).
* D-Glyceraldehyde 3-phosphate + Sedoheptulose 7-phosphate <=> D-Xylulose 5-phosphate + D-Ribose 5-phosphate. Sedoheptulose 7-phosphate + D-Glyceraldehyde 3-phosphate <=> D-Ribose 5-phosphate + D-Xylulose 5-phosphate (R01641, EC 2.2.1.1). Catalysed by transketolase: tkt.
* D-Ribose 5-phosphate <=> 5-Phospho-alpha-D-ribose 1-diphosphate. ATP + D-Ribose 5-phosphate <=> AMP + 5-Phospho-alpha-D-ribose 1-diphosphate (R01049, EC 2.7.6.1). Catalysed by ribose-phosphate pyrophosphokinase: KP014_03445, KP014_04055.
* D-Ribose 5-phosphate <=> D-Ribulose 5-phosphate (R01056, EC 5.3.1.6). Catalysed by ribose 5-phosphate isomerase A: rpiA (KP014_16165), rpiA (KP014_21695); ribose 5-phosphate isomerase B: KP014_09145.
* D-Glyceraldehyde 3-phosphate + Sedoheptulose 7-phosphate <=> D-Erythrose 4-phosphate + D-Fructose 6-phosphate. Sedoheptulose 7-phosphate + D-Glyceraldehyde 3-phosphate <=> D-Erythrose 4-phosphate + D-Fructose 6-phosphate (R08575, EC 2.2.1.2). Catalysed by transaldolase: fsa (KP014_16150).
* D-Fructose 6-phosphate <=> D-Fructose 1,6-bisphosphate. D-Fructose 1,6-bisphosphate + H2O <=> D-Fructose 6-phosphate + Orthophosphate (R00762, EC 3.1.3.11). Catalysed by fructose-1,6-bisphosphatase II: glpX (KP014_08775).
* L-2-Aminoadipate <=> 2-Oxoadipate. L-2-Aminoadipate + 2-Oxoglutarate <=> 2-Oxoadipate + L-Glutamate (R01939, EC 2.6.1.39). Catalysed by 2-aminoadipate transaminase: KP014_11705, KP014_11985, KP014_24180.
* 2-Oxoadipate <=> Glutaryl-CoA. 2-Oxoadipate + CoA + NAD+ <=> Glutaryl-CoA + CO2 + NADH + H+ (R01933, EC 1.2.1.-). Catalysed by dihydrolipoyl dehydrogenase: lpdA; 2-oxoglutarate dehydrogenase E2 component (dihydrolipoamide succinyltransferase): odhB.
* Indole <=> L-Tryptophan. L-Serine + Indole <=> L-Tryptophan + H2O (R00674, EC 4.2.1.20). Catalysed by tryptophan synthase alpha chain: trpA; tryptophan synthase beta chain: trpB.
* L-Arginine <=> Agmatine. L-Arginine <=> Agmatine + CO2 (R00566, EC 4.1.1.19). Catalysed by arginine decarboxylase: KP014_15680.
* Agmatine <=> N-Carbamoylputrescine. Agmatine + H2O <=> N-Carbamoylputrescine + Ammonia (R01416, EC 3.5.3.12). Catalysed by agmatine deiminase: KP014_04820.
* Agmatine <=> N1-[(S)-3-amino-3-carboxypropyl]agmatine. N1-[(S)-3-amino-3-carboxypropyl]agmatine + NADP+ + H2O <=> Agmatine + L-Aspartate 4-semialdehyde + NADPH + H+ (R13291, EC 1.5.1.55). Catalysed by carboxyaminopropylagmatine dehydrogenase: KP014_13095.
* N1-[(S)-3-amino-3-carboxypropyl]agmatine <=> N1-(3-Aminopropyl)agmatine. N1-[(S)-3-amino-3-carboxypropyl]agmatine <=> N1-(3-Aminopropyl)agmatine + CO2 (R13284, EC 4.1.1.127). Catalysed by carboxyaminopropylagmatine decarboxylase: nspC (KP014_13100).
* Prephenate <=> 3-(4-Hydroxyphenyl)pyruvate. Prephenate + NAD+ <=> 3-(4-Hydroxyphenyl)pyruvate + CO2 + NADH + H+ (R01728, EC 1.3.1.12). Catalysed by prephenate dehydrogenase: KP014_22250.
* Isocitrate <=> Oxalosuccinate. Isocitrate + NADP+ <=> Oxalosuccinate + NADPH + H+ (R01899, EC 1.1.1.42). Catalysed by isocitrate dehydrogenase: icd (KP014_12335).
* Oxalosuccinate <=> 2-Oxoglutarate. Oxalosuccinate <=> 2-Oxoglutarate + CO2 (R00268, EC 1.1.1.42). Catalysed by isocitrate dehydrogenase: icd.
* (S)-Malate <=> Oxaloacetate. (S)-Malate + Quinone <=> Oxaloacetate + Hydroquinone (R00361, EC 1.1.5.4). Catalysed by malate dehydrogenase (quinone): KP014_02635.
* (S)-Malate <=> Fumarate. (S)-Malate <=> Fumarate + H2O (R01082, EC 4.2.1.2). Catalysed by fumarate hydratase, class I: KP014_12380; fumarate hydratase, class II: fumC (KP014_11325).
* D-Glucose 1-phosphate <=> alpha-D-Glucose 6-phosphate (R00959, EC 5.4.2.2). Catalysed by phosphoglucomutase: KP014_00980.
* alpha-D-Glucose 6-phosphate <=> beta-D-Glucose 6-phosphate (R02739, EC 5.3.1.9). Catalysed by glucose-6-phosphate isomerase: KP014_09955.
* beta-D-Glucose 6-phosphate <=> D-Glucono-1,5-lactone 6-phosphate. beta-D-Glucose 6-phosphate + NADP+ <=> D-Glucono-1,5-lactone 6-phosphate + NADPH + H+ (R02736, EC 1.1.1.363, 1.1.1.49). Catalysed by glucose-6-phosphate 1-dehydrogenase: KP014_26785.
* D-Glucono-1,5-lactone 6-phosphate <=> 6-Phospho-D-gluconate. D-Glucono-1,5-lactone 6-phosphate + H2O <=> 6-Phospho-D-gluconate (R02035, EC 3.1.1.31). Catalysed by 6-phosphogluconolactonase: KP014_05145, KP014_16115.
* 6-Phospho-D-gluconate <=> D-Ribulose 5-phosphate. 6-Phospho-D-gluconate + NADP+ <=> D-Ribulose 5-phosphate + CO2 + NADPH + H+ (R01528, EC 1.1.1.44). Catalysed by 6-phosphogluconate dehydrogenase: gnd (KP014_04005), gndA (KP014_15700).
* 6-Phospho-D-gluconate <=> D-Ribulose 5-phosphate. 6-Phospho-D-gluconate + NAD+ <=> D-Ribulose 5-phosphate + CO2 + NADH + H+ (R10221, EC 1.1.1.343). Catalysed by 6-phosphogluconate dehydrogenase: gnd, gndA.
* beta-D-Glucose 6-phosphate <=> D-Glucono-1,5-lactone 6-phosphate. beta-D-Glucose 6-phosphate + NAD+ <=> D-Glucono-1,5-lactone 6-phosphate + NADH + H+ (R10907, EC 1.1.1.363). Catalysed by glucose-6-phosphate 1-dehydrogenase: KP014_26785.
* alpha-D-Glucose 6-phosphate <=> beta-D-Fructose 6-phosphate (R02740, EC 5.3.1.9). Catalysed by glucose-6-phosphate isomerase: KP014_09955.
* alpha-D-Glucose 6-phosphate <=> D-Fructose 6-phosphate (R13199, EC 5.3.1.9). Catalysed by glucose-6-phosphate isomerase: KP014_09955.
* D-Glucose 1-phosphate <=> D-Glucose 6-phosphate (R08639, EC 5.4.2.2). Catalysed by phosphoglucomutase: KP014_00980.
* D-Glucose 6-phosphate <=> D-Glucose. ATP + D-Glucose <=> ADP + D-Glucose 6-phosphate (R00299, EC 2.7.1.2). Catalysed by glucokinase: KP014_04085.
* D-Gluconic acid <=> 6-Phospho-D-gluconate. ATP + D-Gluconic acid <=> ADP + 6-Phospho-D-gluconate (R01737, EC 2.7.1.12). Catalysed by gluconokinase: KP014_01170, gntK (KP014_03990).
* D-Glucose 6-phosphate <=> D-Fructose 6-phosphate (R00771, EC 5.3.1.9). Catalysed by glucose-6-phosphate isomerase: KP014_09955.
* 1D-myo-Inositol 3-phosphate <=> myo-Inositol. 1D-myo-Inositol 3-phosphate + H2O <=> myo-Inositol + Orthophosphate (R01187, EC 3.1.3.25). Catalysed by myo-inositol-1(or 4)-monophosphatase: KP014_06480.
* myo-Inositol <=> 2,4,6/3,5-Pentahydroxycyclohexanone. myo-Inositol + NAD+ <=> 2,4,6/3,5-Pentahydroxycyclohexanone + NADH + H+ (R01183, EC 1.1.1.18). Catalysed by myo-inositol 2-dehydrogenase / D-chiro-inositol 1-dehydrogenase: KP014_01400.
* Starch <=> D-Glucose 1-phosphate. Starch + Orthophosphate <=> Amylose + D-Glucose 1-phosphate (R02111, EC 2.4.1.1). Catalysed by glycogen phosphorylase: KP014_06285, glgP (KP014_07855); pullulanase: pulA (KP014_04805), pulA (KP014_11730).
* Starch <=> Maltose + Dextrin. Starch <=> Dextrin + Maltose (R02112, EC 3.2.1.1, 3.2.1.133). Catalysed by alpha-amylase: KP014_01690, KP014_06010; cyclomaltodextrinase / maltogenic alpha-amylase / neopullulanase: KP014_18905.
* Maltodextrin <=> Maltose. Maltodextrin + H2O <=> Maltose (R11262, EC 3.2.1.1, 3.2.1.133). Catalysed by alpha-amylase: KP014_01690, KP014_06010; cyclomaltodextrinase / maltogenic alpha-amylase / neopullulanase: KP014_18905.
* alpha,alpha-Trehalose <=> D-Glucose. alpha,alpha-Trehalose + Orthophosphate <=> D-Glucose + beta-D-Glucose 1-phosphate (R02727, EC 2.4.1.64). Catalysed by alpha,alpha-trehalose phosphorylase: KP014_06145.
* L-Homoserine <=> O-Succinyl-L-homoserine. Succinyl-CoA + L-Homoserine <=> CoA + O-Succinyl-L-homoserine (R01777, EC 2.3.1.46). Catalysed by homoserine O-succinyltransferase/O-acetyltransferase: metA (KP014_11870).
* O-Succinyl-L-homoserine <=> Succinate + L-Cystathionine. O-Succinyl-L-homoserine + L-Cysteine <=> L-Cystathionine + Succinate (R03260, EC 2.5.1.48). Catalysed by cystathionine gamma-synthase: KP014_11875.
* Succinate <=> Succinyl-CoA. ATP + Succinate + CoA <=> ADP + Orthophosphate + Succinyl-CoA (R00405, EC 6.2.1.5). Catalysed by succinyl-CoA synthetase alpha subunit: sucD (KP014_19925); succinyl-CoA synthetase beta subunit: sucC (KP014_19930).
* Succinate <=> Fumarate. Quinone + Succinate <=> Hydroquinone + Fumarate (R02164, EC 1.3.5.1). Catalysed by succinate dehydrogenase flavoprotein subunit: sdhA (KP014_25970); succinate dehydrogenase iron-sulfur subunit: sdhB (KP014_25965); succinate dehydrogenase cytochrome b subunit: KP014_25975.
* L-Threonine <=> 2-Oxobutanoate. L-Threonine <=> 2-Oxobutanoate + Ammonia (R00996, EC 4.3.1.19). Catalysed by threonine dehydratase: ilvA.
* Fe-coproporphyrin III <=> Coproporphyrin III. Fe-coproporphyrin III + 2 H+ <=> Coproporphyrin III + Fe2+ (R11329, EC 4.99.1.9). Catalysed by protoporphyrin/coproporphyrin ferrochelatase: hemH.
* Aminofructose 6-phosphate <=> Iminoerythrose 4-phosphate. Aminofructose 6-phosphate + D-Ribose 5-phosphate <=> Iminoerythrose 4-phosphate + Sedoheptulose 7-phosphate (R06590, EC 2.2.1.1). Catalysed by transketolase: tkt.
* AMP <=> ADP. ATP + AMP <=> 2 ADP (R00127, EC 2.7.4.3). Catalysed by adenylate kinase: KP014_00075.
* IMP <=> 1-(5'-Phosphoribosyl)-5-formamido-4-imidazolecarboxamide. IMP + H2O <=> 1-(5'-Phosphoribosyl)-5-formamido-4-imidazolecarboxamide (R01127, EC 3.5.4.10). Catalysed by phosphoribosylaminoimidazolecarboxamide formyltransferase / IMP cyclohydrolase: purH (KP014_06785), KP014_14645.
* IMP <=> Xanthosine 5'-phosphate. IMP + NAD+ + H2O <=> Xanthosine 5'-phosphate + NADH + H+ (R01130, EC 1.1.1.205). Catalysed by IMP dehydrogenase: guaB (KP014_03655), KP014_18275.
* Xanthosine 5'-phosphate <=> Xanthine. Xanthosine 5'-phosphate + Diphosphate <=> Xanthine + 5-Phospho-alpha-D-ribose 1-diphosphate (R02142, EC 2.4.2.22, 2.4.2.8). Catalysed by hypoxanthine phosphoribosyltransferase: hpt (KP014_03545); xanthine phosphoribosyltransferase: KP014_05540, KP014_13715.
* Xanthosine 5'-phosphate <=> Xanthosine. Xanthosine 5'-phosphate + H2O <=> Xanthosine + Orthophosphate (R02719, EC 3.1.3.5). Catalysed by 5'-nucleotidase: KP014_12160; 2',3'-cyclic-nucleotide 2'-phosphodiesterase / 3'-nucleotidase / 5'-nucleotidase: KP014_11365.
* Xanthosine <=> Xanthine. Xanthosine + Orthophosphate <=> Xanthine + alpha-D-Ribose 1-phosphate (R02297, EC 2.4.2.1). Catalysed by purine-nucleoside phosphorylase: KP014_22740, KP014_22745; purine/pyrimidine-nucleoside phosphorylase: KP014_09940.
* Sulfate <=> Adenylyl sulfate. ATP + Sulfate <=> Diphosphate + Adenylyl sulfate (R00529, EC 2.7.7.4). Catalysed by sulfate adenylyltransferase: sat (KP014_28210).
* L-Asparagine <=> L-Aspartate. ATP + L-Aspartate + L-Glutamine + H2O <=> AMP + Diphosphate + L-Asparagine + L-Glutamate (R00578, EC 6.3.5.4). Catalysed by asparagine synthase (glutamine-hydrolysing): KP014_07490, asnB (KP014_25225).
* N-Acetylornithine <=> L-Ornithine. N-Acetylornithine + H2O <=> Acetate + L-Ornithine (R00669, EC 3.5.1.16). Catalysed by acetylornithine deacetylase: KP014_27630.
* (S)-Lactate <=> Pyruvate. (S)-Lactate + NAD+ <=> Pyruvate + NADH + H+ (R00703, EC 1.1.1.27). Catalysed by L-lactate dehydrogenase: KP014_05130, KP014_18590.
* Ethanol <=> Acetaldehyde. Ethanol + NADP+ <=> Acetaldehyde + NADPH + H+ (R00746, EC 1.1.1.2). Catalysed by alcohol dehydrogenase (NADP+): KP014_05715, KP014_17595.
* Ethanol <=> Acetaldehyde. Ethanol + NAD+ <=> Acetaldehyde + NADH + H+ (R00754, EC 1.1.1.1). Catalysed by alcohol dehydrogenase: KP014_26905; acetaldehyde dehydrogenase / alcohol dehydrogenase: adhE (KP014_23220); alcohol dehydrogenase: yiaY (KP014_16485).
* 5-Phosphoribosylamine <=> 5-Phospho-alpha-D-ribose 1-diphosphate. 5-Phosphoribosylamine + Diphosphate + L-Glutamate <=> L-Glutamine + 5-Phospho-alpha-D-ribose 1-diphosphate + H2O (R01072, EC 2.4.2.14). Catalysed by amidophosphoribosyltransferase: KP014_06770.
* L-Leucine <=> 4-Methyl-2-oxopentanoate. L-Leucine + H2O + NAD+ <=> 4-Methyl-2-oxopentanoate + Ammonia + NADH + H+ (R01088, EC 1.4.1.9). Catalysed by leucine dehydrogenase: KP014_08180, KP014_18685.
* L-Leucine <=> 4-Methyl-2-oxopentanoate. L-Leucine + 2-Oxoglutarate <=> 4-Methyl-2-oxopentanoate + L-Glutamate (R01090, EC 2.6.1.42). Catalysed by branched-chain amino acid aminotransferase: ilvE.
* alpha-D-Glucose <=> beta-D-Glucose (R01602, EC 5.1.3.3). Catalysed by aldose 1-epimerase: KP014_16080, KP014_26345.
* beta-D-Glucose <=> beta-D-Glucose 6-phosphate. ATP + beta-D-Glucose <=> ADP + beta-D-Glucose 6-phosphate (R01600, EC 2.7.1.2). Catalysed by glucokinase: KP014_04085.
* Apo-[acyl-carrier protein] <=> Acyl-carrier protein. CoA + Apo-[acyl-carrier protein] <=> Adenosine 3',5'-bisphosphate + Acyl-carrier protein (R01625, EC 2.7.8.7). Catalysed by holo-[acyl-carrier protein] synthase: acpS (KP014_06360).
* alpha-D-Glucose <=> alpha-D-Glucose 6-phosphate. ATP + alpha-D-Glucose <=> ADP + alpha-D-Glucose 6-phosphate (R01786, EC 2.7.1.2). Catalysed by glucokinase: KP014_04085.
* N-Acetylornithine <=> N-Acetyl-L-glutamate 5-semialdehyde. N-Acetylornithine + 2-Oxoglutarate <=> N-Acetyl-L-glutamate 5-semialdehyde + L-Glutamate (R02283, EC 2.6.1.11). Catalysed by acetylornithine/N-succinyldiaminopimelate aminotransferase: KP014_00780.
* Prunasin <=> Mandelonitrile. Prunasin + H2O <=> Mandelonitrile + D-Glucose (R02558, EC 3.2.1.21). Catalysed by beta-glucosidase: KP014_10725, KP014_21600; beta-glucosidase: KP014_11575.
* (R,R)-Butane-2,3-diol <=> (R)-Acetoin. (R,R)-Butane-2,3-diol + NAD+ <=> (R)-Acetoin + NADH + H+ (R02946, EC 1.1.1.4). Catalysed by meso-butanediol dehydrogenase / (S,S)-butanediol dehydrogenase / diacetyl reductase: KP014_24895.
* Prunasin <=> Amygdalin. Prunasin + D-Glucose <=> Amygdalin + H2O (R02985, EC 3.2.1.21). Catalysed by beta-glucosidase: KP014_10725, KP014_21600; beta-glucosidase: KP014_11575.
* Links (S)-2-Methylbutanoyl-CoA and CoA. (S)-2-Methylbutanoyl-CoA + Enzyme N6-(dihydrolipoyl)lysine <=> CoA + [Dihydrolipoyllysine-residue (2-methylpropanoyl)transferase] S-(2-methylbutanoyl)dihydrolipoyllysine (R03174, EC 2.3.1.168). Catalysed by 2-oxoisovalerate dehydrogenase E2 component (dihydrolipoyl transacylase): KP014_22820.
* (S,S)-Butane-2,3-diol <=> (S)-Acetoin. (S,S)-Butane-2,3-diol + NAD+ <=> (S)-Acetoin + NADH + H+ (R03707, EC 1.1.1.76). Catalysed by meso-butanediol dehydrogenase / (S,S)-butanediol dehydrogenase / diacetyl reductase: KP014_24895.
* 5-Phosphoribosylamine <=> 5'-Phosphoribosylglycinamide. ATP + 5-Phosphoribosylamine + Glycine <=> ADP + Orthophosphate + 5'-Phosphoribosylglycinamide (R04144, EC 6.3.4.13). Catalysed by phosphoribosylamine---glycine ligase: purD (KP014_06790).
* 5'-Phosphoribosylglycinamide <=> 5'-Phosphoribosyl-N-formylglycinamide. 10-Formyltetrahydrofolate + 5'-Phosphoribosylglycinamide <=> Tetrahydrofolate + 5'-Phosphoribosyl-N-formylglycinamide (R04325, EC 2.1.2.2). Catalysed by phosphoribosylglycinamide formyltransferase 1: purN (KP014_06780).
* 5'-Phosphoribosyl-N-formylglycinamide <=> 2-(Formamido)-N1-(5'-phosphoribosyl)acetamidine. ATP + 5'-Phosphoribosyl-N-formylglycinamide + L-Glutamine + H2O <=> ADP + Orthophosphate + 2-(Formamido)-N1-(5'-phosphoribosyl)acetamidine + L-Glutamate (R04463, EC 6.3.5.3). Catalysed by phosphoribosylformylglycinamidine synthase subunit PurS: purS (KP014_06755); phosphoribosylformylglycinamidine synthase subunit PurQ / glutaminase: purQ; phosphoribosylformylglycinamidine synthase subunit PurL: purL (KP014_06765).
* 2-(Formamido)-N1-(5'-phosphoribosyl)acetamidine <=> Aminoimidazole ribotide. ATP + 2-(Formamido)-N1-(5'-phosphoribosyl)acetamidine <=> ADP + Orthophosphate + Aminoimidazole ribotide (R04208, EC 6.3.3.1). Catalysed by phosphoribosylformylglycinamidine cyclo-ligase: purM (KP014_06775).
* Aminoimidazole ribotide <=> 5-Carboxyamino-1-(5-phospho-D-ribosyl)imidazole. ATP + Aminoimidazole ribotide + HCO3- <=> ADP + Orthophosphate + 5-Carboxyamino-1-(5-phospho-D-ribosyl)imidazole (R07404, EC 6.3.4.18). Catalysed by 5-(carboxyamino)imidazole ribonucleotide synthase: KP014_06740.
* 5-Carboxyamino-1-(5-phospho-D-ribosyl)imidazole <=> 1-(5-Phospho-D-ribosyl)-5-amino-4-imidazolecarboxylate (R07405, EC 5.4.99.18). Catalysed by 5-(carboxyamino)imidazole ribonucleotide mutase: purE (KP014_06735).
* 1-(5-Phospho-D-ribosyl)-5-amino-4-imidazolecarboxylate <=> 1-(5'-Phosphoribosyl)-5-amino-4-(N-succinocarboxamide)-imidazole. ATP + 1-(5-Phospho-D-ribosyl)-5-amino-4-imidazolecarboxylate + L-Aspartate <=> ADP + Orthophosphate + 1-(5'-Phosphoribosyl)-5-amino-4-(N-succinocarboxamide)-imidazole (R04591, EC 6.3.2.6). Catalysed by phosphoribosylaminoimidazole-succinocarboxamide synthase: KP014_06750.
* 1-(5'-Phosphoribosyl)-5-amino-4-(N-succinocarboxamide)-imidazole <=> 1-(5'-Phosphoribosyl)-5-amino-4-imidazolecarboxamide. 1-(5'-Phosphoribosyl)-5-amino-4-(N-succinocarboxamide)-imidazole <=> Fumarate + 1-(5'-Phosphoribosyl)-5-amino-4-imidazolecarboxamide (R04559, EC 4.3.2.2). Catalysed by adenylosuccinate lyase: purB (KP014_06745).
* 1-(5'-Phosphoribosyl)-5-amino-4-imidazolecarboxamide <=> 1-(5'-Phosphoribosyl)-5-formamido-4-imidazolecarboxamide. 10-Formyltetrahydrofolate + 1-(5'-Phosphoribosyl)-5-amino-4-imidazolecarboxamide <=> Tetrahydrofolate + 1-(5'-Phosphoribosyl)-5-formamido-4-imidazolecarboxamide (R04560, EC 2.1.2.3). Catalysed by phosphoribosylaminoimidazolecarboxamide formyltransferase / IMP cyclohydrolase: purH, KP014_14645.
* 5'-Phosphoribosylglycinamide <=> 5'-Phosphoribosyl-N-formylglycinamide. Formate + ATP + 5'-Phosphoribosylglycinamide <=> ADP + Orthophosphate + 5'-Phosphoribosyl-N-formylglycinamide (R06974, EC 6.3.1.21). Catalysed by phosphoribosylglycinamide formyltransferase 2: purT (KP014_21985).
* 2-Octaprenyl-6-methoxy-1,4-benzoquinone <=> 2-Octaprenyl-3-methyl-6-methoxy-1,4-benzoquinone. 2-Octaprenyl-6-methoxy-1,4-benzoquinone + S-Adenosyl-L-methionine <=> 2-Octaprenyl-3-methyl-6-methoxy-1,4-benzoquinone + S-Adenosyl-L-homocysteine (R04990). Catalysed by demethylmenaquinone methyltransferase / 2-methoxy-6-polyprenyl-1,4-benzoquinol methylase: KP014_22340.
* meso-2,3-Butanediol <=> (R)-Acetoin. meso-2,3-Butanediol + NAD+ <=> (R)-Acetoin + NADH + H+ (R10505, EC 1.1.1.-). Catalysed by meso-butanediol dehydrogenase / (S,S)-butanediol dehydrogenase / diacetyl reductase: KP014_24895.
* Links Sinigrin and Sinigrin-6-phosphate. Sinigrin + Protein N(pi)-phospho-L-histidine <=> Sinigrin-6-phosphate + Protein histidine (R13791, EC 2.7.1.-). Catalysed by beta-glucoside PTS system EIICBA component: KP014_13225, KP014_13800.
* UDP-glucose <=> D-Glucose 1-phosphate. UTP + D-Glucose 1-phosphate <=> Diphosphate + UDP-glucose (R00289, EC 2.7.7.9). Catalysed by UTP--glucose-1-phosphate uridylyltransferase: galU (KP014_00565), galU (KP014_08250).
* D-Fructose <=> D-Fructose 6-phosphate. ATP + D-Fructose <=> ADP + D-Fructose 6-phosphate (R00760, EC 2.7.1.4). Catalysed by fructokinase: KP014_11855, KP014_13200.
* Sucrose <=> D-Fructose. Sucrose + H2O <=> D-Fructose + D-Glucose (R00801, EC 3.2.1.20, 3.2.1.26). Catalysed by alpha-glucosidase: KP014_01435, KP014_06020, KP014_06095, KP014_06100, KP014_10740, KP014_12850, KP014_13305, KP014_16370; beta-fructofuranosidase: KP014_05870, KP014_07965, KP014_08930, KP014_24400, KP014_26705.
* (S)-3-Methyl-2-oxopentanoic acid + Enzyme N6-(lipoyl)lysine <=> [Dihydrolipoyllysine-residue (2-methylpropanoyl)transferase] S-(2-methylbutanoyl)dihydrolipoyllysine + CO2 (R04225, EC 1.2.4.4). Catalysed by 2-oxoisovalerate dehydrogenase E1 component subunit alpha: KP014_22830; 2-oxoisovalerate dehydrogenase E1 component subunit beta: KP014_22825.
* Enzyme N6-(dihydrolipoyl)lysine + NAD+ <=> Enzyme N6-(lipoyl)lysine + NADH + H+ (R07618, EC 1.8.1.4). Catalysed by dihydrolipoyl dehydrogenase: lpdA.
* Sinigrin-6-phosphate + H2O <=> Allyl isothiocyanate + Sulfate + D-Glucose 6-phosphate (R13792, EC 3.2.1.86). Catalysed by 6-phospho-beta-glucosidase: ascB (KP014_13230), ascB (KP014_13805), KP014_13960.

Other genes on the map:
* ppdK (KP014_08800): pyruvate, phosphate dikinase [K01006; EC 2.7.9.1]
* plsX (KP014_16705): phosphate acyltransferase PlsX [K03621; EC 2.3.1.274]
* aguB (KP014_04825): N-carbamoylputrescine amidase [K12251; EC 3.5.1.53]

Modules complete in this genome:
* Lysine biosynthesis, DAP aminotransferase pathway, aspartate => lysine (M00527)
* Valine/isoleucine biosynthesis, pyruvate => valine / 2-oxobutanoate => isoleucine (M00019)
* Cysteine biosynthesis, serine => cysteine (M00021)
* Shikimate pathway, phosphoenolpyruvate + erythrose-4P => chorismate (M00022)
* Riboflavin biosynthesis, plants and bacteria, GTP => riboflavin/FMN/FAD (M00125)
* C10-C20 isoprenoid biosynthesis, bacteria (M00364)
* Histidine biosynthesis, PRPP => histidine (M00026)
* Pantothenate biosynthesis, valine/L-aspartate => pantothenate (M00119)
* Threonine biosynthesis, aspartate => homoserine => threonine (M00018)
* C5 isoprenoid biosynthesis, non-mevalonate pathway (M00096)
* Leucine biosynthesis, 2-oxoisovalerate => 2-oxoisocaproate (M00432)
* Heme biosynthesis, archaea, siroheme => heme (M00847)
* dTDP-L-Rha biosynthesis, Glc-1P => dTDP-L-Rha (M00793)

Related pathways:
* Glycolysis / Gluconeogenesis; Citrate cycle (TCA cycle); Pentose phosphate pathway; Ascorbate and aldarate metabolism; Ubiquinone and other terpenoid-quinone biosynthesis; Arginine biosynthesis; Purine metabolism; Alanine, aspartate and glutamate metabolism; Glycine, serine and threonine metabolism; Monobactam biosynthesis; Cysteine and methionine metabolism; Valine, leucine and isoleucine degradation; Valine, leucine and isoleucine biosynthesis; Lysine biosynthesis; Carbapenem biosynthesis; Histidine metabolism; Tryptophan metabolism; Phenylalanine, tyrosine and tryptophan biosynthesis; Novobiocin biosynthesis; Cyanoamino acid metabolism; Starch and sucrose metabolism; Streptomycin biosynthesis; Polyketide sugar unit biosynthesis; Acarbose and validamycin biosynthesis; Glycerophospholipid metabolism; Glyoxylate and dicarboxylate metabolism; Butanoate metabolism; Riboflavin metabolism; Pantothenate and CoA biosynthesis; Porphyrin metabolism; Terpenoid backbone biosynthesis; Biosynthesis of various antibiotics; Biosynthesis of various plant secondary metabolites
